One subsystem of Path2Models BMID000000141767, a genome-scale metabolic model of Thermosipho melanesiensis (strain BI429 / DSM 12029): 11 reactions and 7 genes.
The model assigns no subsystems; reactions are grouped by the KEGG pathway of their KEGG reaction, so a group may be only a fragment of its pathway. Arrows are two-way because the pipeline did not curate directions.

1. Biotinyl-5'-AMP:apo-[carboxylase] ligase (AMP-forming), EC 6.3.4.10, 6.3.4.11, 6.3.4.15, 6.3.4.9
   H(+) + AMP + Holo-[carboxylase] <=> biotinyl-5'-AMP + Apo-[carboxylase]  (intracellular)
   Genes: Tmel_1606

2. biotin:CoA ligase (AMP-forming), EC 6.2.1.11, 6.3.4.10, 6.3.4.11, 6.3.4.15, 6.3.4.9
   H(+) + ATP + biotin <=> diphosphate(3-) + biotinyl-5'-AMP  (intracellular)
   Genes: Tmel_1606

3. dethiobiotin:sulfur sulfurtransferase, EC 2.8.1.6
   2 H(+) + dethiobiotin(1-) + 2 S-adenosyl-L-methionine + 2 e(-) + a sulfur acceptor <=> biotin + 2 5'-deoxyadenosine + 2 L-methionine zwitterion  (intracellular)
   Genes: Tmel_0033 or Tmel_1597

4. 3-hydroxyglutaryl-[acp]-methyl-ester:NADP+ oxidoreductase, EC 1.1.1.100
   H(+) + NADPH + 3-Ketoglutaryl-[acp] methyl ester <=> NADP(+) + 3-Hydroxyglutaryl-[acp] methyl ester  (intracellular)
   Genes: Tmel_1835

5. 3-hydroxyglutaryl-[acp]-methyl-ester hydro-lyase, EC 4.2.1.59
   H2O + Enoylglutaryl-[acp] methyl ester <=> 3-Hydroxyglutaryl-[acp] methyl ester  (intracellular)
   Genes: Tmel_1586

6. 3-hydroxypimeloyl-[acp]-methyl-ester:NADP+ oxidoreductase, EC 1.1.1.100
   H(+) + NADPH + 3-Ketopimeloyl-[acp] methyl ester <=> NADP(+) + 3-Hydroxypimeloyl-[acp] methyl ester  (intracellular)
   Genes: Tmel_1835

7. 3-hydroxypimeloyl-[acp]-methyl-ester hydro-lyase, EC 4.2.1.59
   H2O + Enoylpimeloyl-[acp] methyl ester <=> 3-Hydroxypimeloyl-[acp] methyl ester  (intracellular)
   Genes: Tmel_1586

8. S-Adenosyl-L-methionine:8-amino-7-oxononanoate aminotransferase, EC 2.6.1.62
   8-amino-7-oxononanoic acid zwitterion + S-adenosyl-L-methionine <=> 7,8-diaminononanoate cation + S-adenosyl-4-methylthio-2-oxobutanoate  (intracellular)
   Genes: MetaCyc_GHM1_1942_MONOMER

9. 7,8-Diaminononanoate:carbon-dioxide cyclo-ligase, EC 6.3.3.3
   3 H(+) + dethiobiotin(1-) + ADP + phosphate <=> 7,8-diaminononanoate cation + CO(2) + ATP  (intracellular)

10. glutaryl-[acp]-methyl-ester:malonyl-[acyl-carrier protein] C-acyltransferase (decarboxylating), EC 2.3.1.179, 2.3.1.41
   CO(2) + holo-[acyl-carrier protein] + 3-Ketopimeloyl-[acp] methyl ester <=> carboxyacetyl-[acyl-carrier protein] + Glutaryl-[acp] methyl ester  (intracellular)
   Genes: Tmel_1585

11. malonyl-[acyl-carrier protein]-methyl-ester:malonyl-[acyl-carrier protein] C-acyltransferase, EC 2.3.1.179, 2.3.1.41
   CO(2) + holo-[acyl-carrier protein] + 3-Ketoglutaryl-[acp] methyl ester <=> carboxyacetyl-[acyl-carrier protein] + Malonyl-[acp] methyl ester  (intracellular)
   Genes: Tmel_1585

Genes: Tmel_1606, Tmel_0033, Tmel_1597, Tmel_1835, Tmel_1586, Tmel_1585, MetaCyc_GHM1_1942_MONOMER

Subsystem: Biotin metabolism